One subsystem of Deinococcus_radiodurans_R1_SEED_model (yw595/SEED), a genome-scale metabolic model of Deinococcus radiodurans R1 = ATCC 13939 = DSM 20539: 11 reactions and 13 genes.

1. IMP 1,2-hydrolase (decyclizing), EC 2.1.2.3, 3.5.4.10
   H2O + IMP ⇌ FAICAR  (cytosol)
   Genes: peg.1051

2. 10-Formyltetrahydrofolate:5'-phosphoribosyl-5-amino-4-, EC 2.1.2.3
   10-Formyltetrahydrofolate + AICAR ⇌ Tetrahydrofolate + FAICAR  (cytosol)
   Genes: peg.1051

3. 10-Formyltetrahydrofolate:5'-phosphoribosylglycinamide, EC 2.1.2.2
   10-Formyltetrahydrofolate + GAR ⇌ H+ + Tetrahydrofolate + N-Formyl-GAR  (cytosol)
   Genes: peg.2208

4. 5'-Phosphoribosylformylglycinamide:L-glutamine amido-ligase, EC 6.3.5.3
   H2O + ATP + L-Glutamine + N-Formyl-GAR → ADP + Phosphate + L-Glutamate + H+ + 5'-Phosphoribosylformylglycinamidine  (cytosol)
   Genes: peg.405 and peg.406 and peg.407

5. 2-(Formamido)-N1-(5-phosphoribosyl)acetamidine cyclo-ligase, EC 6.3.3.1
   ATP + 5'-Phosphoribosylformylglycinamidine ⇌ ADP + Phosphate + H+ + AIR  (cytosol)
   Genes: peg.1576

6. 1-(5-Phosphoribosyl)-5-amino-4-carboxyimidazole:L-aspartate ligase, EC 6.3.2.6
   ATP + L-Aspartate + 5'-Phosphoribosyl-4-carboxy-5-aminoimidazole → ADP + Phosphate + 2 H+ + SAICAR  (cytosol)
   Genes: peg.409

7. 1-(5'-Phosphoribosyl)-5-amino-4-(N-succinocarboxamide)-imidazole, EC 4.3.2.2
   SAICAR ⇌ Fumarate + AICAR  (cytosol)
   Genes: peg.2360

8. ATP:D-ribose-5-phosphate pyrophosphotransferase, EC 2.7.6.1
   ATP + ribose-5-phosphate ⇌ AMP + PRPP  (cytosol)
   Genes: peg.1638

9. 5-Phosphoribosylamine:pyrophosphate phosphoribosyltransferase, EC 2.4.2.14
   H2O + L-Glutamine + PRPP → PPi + L-Glutamate + 5-Phosphoribosylamine  (cytosol)
   Genes: peg.403

10. 5-Phospho-D-ribosylamine:glycine ligase (ADP-forming), EC 6.3.4.13
   ATP + Glycine + 5-Phosphoribosylamine → ADP + Phosphate + H+ + GAR  (cytosol)
   Genes: peg.1613

11. 1-(5-Phospho-D-ribosyl)-5-amino-4-imidazolecarboxylate carboxy-lyase, EC 4.1.1.21
   H+ + 5'-Phosphoribosyl-4-carboxy-5-aminoimidazole → CO2 + AIR  (cytosol)
   Genes: peg.208 and peg.209

Subsystem: De Novo Purine Biosynthesis